Purine and Pyrimidine Biosynthesis in an organism or community that the file does not name
Subsystem of SRR9220611.asm1 (Gibbons-Lab/2021_microbiome_course_data), a genome-scale metabolic model of an organism or community that the file does not name. It holds 31 reactions and 35 genes.
The model file names no subsystems; reactions are grouped by the subsystem or pathway that their identifiers have in BiGG, VMH, KEGG or MetaCyc, so a group may be only a fragment of its pathway.

reaction | equation | compartment | EC | gene rule | PMID
AIRC3: Phosphoribosylaminoimidazole carboxylase (mutase rxn) | 5-amino-1-(5-phospho-D-ribosyl)imidazole-4-carboxylate <=> 5-phosphoribosyl-5-carboxyaminoimidazole | cytosol | 5.4.99.18 | k141_106_23 | -
AIRSK: Aminoimidazole riboside kinase | Aminoimidazole-riboside + ATP => ADP + 5-amino-1-(5-phospho-D-ribosyl)imidazole + 3 H+ | cytosol | - | k141_105_88 | -
AIRC2: Phosphoribosylaminoimidazole carboxylase | 5-amino-1-(5-phospho-D-ribosyl)imidazole + ATP + Bicarbonate => 5-phosphoribosyl-5-carboxyaminoimidazole + ADP + H+ + Phosphate | cytosol | 6.3.4.18 | k141_106_24 | -
ASPCT: Aspartate carbamoyltransferase | L-Aspartate + Carbamoyl phosphate => N-Carbamoyl-L-aspartate + H+ + Phosphate | cytosol | 2.1.3.2 | k141_79_15 or k141_79_209 or (k141_79_14 and k141_79_15) | -
DHORTS: Dihydroorotase | (S)-Dihydroorotate + H2O <=> N-Carbamoyl-L-aspartate + H+ | cytosol | 3.5.2.3 | k141_106_34 or k141_79_15 or k141_79_88 or k141_81_35 | -
CTPS2: CTP synthase (glutamine) | ATP + L-Glutamine + H2O + UTP => ADP + CTP + L-Glutamate + 2 H+ + Phosphate | cytosol | 6.3.4.2 | k141_71_386 | -
DHORD2: Dihydoorotic acid dehydrogenase (quinone8) | (S)-Dihydroorotate + Ubiquinone-8 => Orotate + Ubiquinol-8 | cytosol | - | k141_13_70 | -
ORPT: Orotate phosphoribosyltransferase | Orotidine 5'-phosphate + Diphosphate <=> Orotate + 5-Phospho-alpha-D-ribose 1-diphosphate | cytosol | 2.4.2.10 | k141_83_53 | -
GLUPRT: Glutamine phosphoribosyldiphosphate amidotransferase | L-Glutamine + H2O + 5-Phospho-alpha-D-ribose 1-diphosphate => L-Glutamate + Diphosphate + 5-Phospho-beta-D-ribosylamine | cytosol | 2.4.2.14 | k141_105_124 | -
PRAGSr: Phosphoribosylglycinamide synthase | ATP + Glycine + 5-Phospho-beta-D-ribosylamine <=> ADP + N1-(5-Phospho-D-ribosyl)glycinamide + H+ + Phosphate | cytosol | 6.3.4.13 | k141_80_2 | -
GARFT: Phosphoribosylglycinamide formyltransferase | 10-Formyltetrahydrofolate + N1-(5-Phospho-D-ribosyl)glycinamide <=> N2-Formyl-N1-(5-phospho-D-ribosyl)glycinamide + H+ + 5,6,7,8-Tetrahydrofolate | cytosol | 2.1.2.2 | k141_29_120 or k141_80_2 or k141_94_49 | -
PRFGS: Phosphoribosylformylglycinamidine synthase | ATP + N2-Formyl-N1-(5-phospho-D-ribosyl)glycinamide + L-Glutamine + H2O => ADP + 2-(Formamido)-N1-(5-phospho-D-ribosyl)acetamidine + L-Glutamate + 2 H+ + Phosphate | cytosol | 6.3.5.3 | k141_94_110 | -
PRAIS: Phosphoribosylaminoimidazole synthase | ATP + 2-(Formamido)-N1-(5-phospho-D-ribosyl)acetamidine => ADP + 5-amino-1-(5-phospho-D-ribosyl)imidazole + H+ + Phosphate | cytosol | 6.3.3.1 | k141_80_2 or k141_94_48 | -
AICART: Phosphoribosylaminoimidazolecarboxamide formyltransferase | 10-Formyltetrahydrofolate + 5-Amino-1-(5-Phospho-D-ribosyl)imidazole-4-carboxamide <=> 5-Formamido-1-(5-phospho-D-ribosyl)imidazole-4-carboxamide + 5,6,7,8-Tetrahydrofolate | cytosol | 2.1.2.3 | k141_80_1 | -
IMPC: IMP cyclohydrolase | H2O + IMP <=> 5-Formamido-1-(5-phospho-D-ribosyl)imidazole-4-carboxamide | cytosol | 2.1.2.3, 3.5.4.10 | k141_80_1 | -
GART: GAR transformylase-T | ATP + Formate + N1-(5-Phospho-D-ribosyl)glycinamide => ADP + N2-Formyl-N1-(5-phospho-D-ribosyl)glycinamide + H+ + Phosphate | cytosol | 2.1.2.- | k141_29_120 or k141_94_49 | -
DHORD5: Dihydroorotic acid (menaquinone-8) | (S)-Dihydroorotate + Menaquinone 8 => Menaquinol 8 + Orotate | cytosol | - | k141_13_70 | -
DHORDi: Dihydoorotic acid dehydrogenase  irreversible | (S)-Dihydroorotate + O2 => Hydrogen peroxide + Orotate | cytosol | 1.3.99.11 | k141_13_70 or k141_59_105 | -
OMPDC: Orotidine-5'-phosphate decarboxylase | H+ + Orotidine 5'-phosphate => CO2 + UMP | cytosol | 4.1.1.23 | k141_83_53 or k141_97_118 | -
PRASCSi: Phosphoribosylaminoimidazolesuccinocarboxamide synthase | 5-amino-1-(5-phospho-D-ribosyl)imidazole-4-carboxylate + L-Aspartate + ATP => (S)-2-[5-Amino-1-(5-phospho-D-ribosyl)imidazole-4-carboxamido]succinate + ADP + H+ + Phosphate | cytosol | 6.3.2.6 | k141_94_25 | -
ADSL2r: Adenylosuccinate lyase | (S)-2-[5-Amino-1-(5-phospho-D-ribosyl)imidazole-4-carboxamido]succinate <=> 5-Amino-1-(5-Phospho-D-ribosyl)imidazole-4-carboxamide + Fumarate | cytosol | 4.3.2.2 | k141_81_105 | -
ADSL1r: Adenylsuccinate lyase | N6-(1,2-Dicarboxyethyl)-AMP <=> AMP + Fumarate | cytosol | 4.3.2.2 | k141_81_105 | -
DHORDfum: Fumarate dependent DHORD | (S)-Dihydroorotate + Fumarate => Orotate + Succinate | cytosol | 1.3.98.1 | k141_13_70 | -
PSURIK: Pseudouridine kinase | ATP + Pseudouridine => ADP + H+ + Pseudouridine 5 phosphate | cytosol | - | k141_59_86 | -
YUMPS: YUMP synthetase | Alpha-D-Ribose 5-phosphate + Uracil <=> H2O + Pseudouridine 5 phosphate | cytosol | - | k141_0_99 or k141_59_87 or k141_79_233 or (k141_50_3 and k141_59_68 and k141_97_104) | -
ADSS: Adenylosuccinate synthase | L-Aspartate + GTP + IMP => N6-(1,2-Dicarboxyethyl)-AMP + GDP + 2 H+ + Phosphate | cytosol | 6.3.4.4 | k141_99_12 | -
GK2: Guanylate kinase  GMPdATP | DATP + GMP <=> DADP + GDP | cytosol | 2.7.4.8 | k141_83_27 | -
GMPR: GMP reductase | GMP + 2 H+ + NADPH => IMP + NADP+ + Ammonium | cytosol | 1.7.1.7 | k141_79_277 | -
IMPD: IMP dehydrogenase | H2O + IMP + NAD+ => H+ + NADH + Xanthosine 5'-phosphate | cytosol | 1.1.1.205 | k141_94_58 | -
GMPS: GMP synthase | ATP + Ammonium + Xanthosine 5'-phosphate => AMP + GMP + 2 H+ + Diphosphate | cytosol | 6.3.5.2 | k141_94_57 | -
GMPS2: GMP synthase | ATP + L-Glutamine + H2O + Xanthosine 5'-phosphate => AMP + L-Glutamate + GMP + 2 H+ + Diphosphate | cytosol | 6.3.5.2 | k141_94_57 | -